# Pentose phosphate pathway - Mycobacterium tuberculosis variant microti
KEGG pathway mmic00030
Organism: Mycobacterium tuberculosis variant microti (Prokaryotes > Bacteria > Actinomycetota > Mycobacterium)
Derived from the reference map by orthology, which does not show that the pathway is active here.
Class: Metabolism > Carbohydrate metabolism

The pentose phosphate pathway is a process of glucose turnover that produces NADPH as reducing equivalents and pentoses as essential parts of nucleotides. There are two different phases in the pathway. One is irreversible oxidative phase in which glucose-6P is converted to ribulose-5P by oxidative decarboxylation, and NADPH is generated. The other is reversible non-oxidative phase in which phosphorylated sugars are interconverted to generate xylulose-5P, ribulose-5P, and ribose-5P. Phosphoribosyl pyrophosphate (PRPP) formed from ribose-5P is an activated compound used in the biosynthesis of histidine and purine/pyrimidine nucleotides. This pathway map also shows the Entner-Doudoroff pathway where 6-P-gluconate is dehydrated and then cleaved into pyruvate and glyceraldehyde-3P.

[Pentose phosphate pathway (Pentose phosphate cycle) (module M00004, complete in this genome)]
1) beta-D-Glucose 6-phosphate => D-Glucono-1,5-lactone 6-phosphate. beta-D-Glucose 6-phosphate + NADP+ <=> D-Glucono-1,5-lactone 6-phosphate + NADPH + H+ (R02736, EC 1.1.1.363, 1.1.1.49). Catalysed by glucose-6-phosphate 1-dehydrogenase: RN08_1259, RN08_1618. Alternatively: beta-D-Glucose 6-phosphate + NAD+ <=> D-Glucono-1,5-lactone 6-phosphate + NADH + H+ (R10907, EC 1.1.1.363). Catalysed by glucose-6-phosphate 1-dehydrogenase: RN08_1259, RN08_1618.
2) D-Glucono-1,5-lactone 6-phosphate => 6-Phospho-D-gluconate. D-Glucono-1,5-lactone 6-phosphate + H2O <=> 6-Phospho-D-gluconate (R02035, EC 3.1.1.31). Catalysed by 6-phosphogluconolactonase: RN08_1616.
3) 6-Phospho-D-gluconate => D-Ribulose 5-phosphate. 6-Phospho-D-gluconate + NADP+ <=> D-Ribulose 5-phosphate + CO2 + NADPH + H+ (R01528, EC 1.1.1.44). Catalysed by 6-phosphogluconate dehydrogenase: RN08_1260, RN08_2049. Alternatively: 6-Phospho-D-gluconate + NAD+ <=> D-Ribulose 5-phosphate + CO2 + NADH + H+ (R10221, EC 1.1.1.343). Catalysed by 6-phosphogluconate dehydrogenase: RN08_1260, RN08_2049.
4) D-Ribulose 5-phosphate <=> D-Xylulose 5-phosphate (R01529, EC 5.1.3.1). Catalysed by ribulose-phosphate 3-epimerase: RN08_1574, RN08_1575.
5) From the product of step 3: D-Ribulose 5-phosphate <=> D-Ribose 5-phosphate. D-Ribose 5-phosphate <=> D-Ribulose 5-phosphate (R01056, EC 5.3.1.6). Catalysed by ribose 5-phosphate isomerase B: RN08_2731.
6) D-Ribose 5-phosphate + D-Xylulose 5-phosphate <=> Sedoheptulose 7-phosphate + D-Glyceraldehyde 3-phosphate. Sedoheptulose 7-phosphate + D-Glyceraldehyde 3-phosphate <=> D-Ribose 5-phosphate + D-Xylulose 5-phosphate (R01641, EC 2.2.1.1). Catalysed by transketolase: RN08_1620.
7) Sedoheptulose 7-phosphate + D-Glyceraldehyde 3-phosphate <=> D-Erythrose 4-phosphate + D-Fructose 6-phosphate (R08575, EC 2.2.1.2). Catalysed by transaldolase: RN08_1619.
8) D-Erythrose 4-phosphate + D-Xylulose 5-phosphate <=> D-Fructose 6-phosphate + D-Glyceraldehyde 3-phosphate. D-Fructose 6-phosphate + D-Glyceraldehyde 3-phosphate <=> D-Erythrose 4-phosphate + D-Xylulose 5-phosphate (R01067, EC 2.2.1.1). Catalysed by transketolase: RN08_1620.
9) D-Fructose 6-phosphate <=> alpha-D-Glucose 6-phosphate. alpha-D-Glucose 6-phosphate <=> D-Fructose 6-phosphate (R13199, EC 5.3.1.9). Catalysed by glucose-6-phosphate isomerase: RN08_1053.
10) alpha-D-Glucose 6-phosphate <=> beta-D-Glucose 6-phosphate (R02739, EC 5.3.1.9). Catalysed by glucose-6-phosphate isomerase: RN08_1053.

[Formaldehyde assimilation, ribulose monophosphate pathway (module M00345, partly present)]
1) D-Ribulose 5-phosphate + Formaldehyde <=> D-arabino-Hex-3-ulose 6-phosphate. Reaction R05338. No gene is listed for this step.
2) D-arabino-Hex-3-ulose 6-phosphate <=> D-Fructose 6-phosphate. Reaction R05339. No gene is listed for this step.
3) D-Fructose 6-phosphate => D-Fructose 1,6-bisphosphate. ATP + D-Fructose 6-phosphate <=> ADP + D-Fructose 1,6-bisphosphate (R00756, EC 2.7.1.11). Catalysed by 6-phosphofructokinase 2: RN08_2248; ATP-dependent phosphofructokinase / diphosphate-dependent phosphofructokinase: RN08_3322.
4) D-Fructose 1,6-bisphosphate <=> D-Glyceraldehyde 3-phosphate. D-Fructose 1,6-bisphosphate <=> Glycerone phosphate + D-Glyceraldehyde 3-phosphate (R01068, EC 4.1.2.13). Catalysed by fructose-bisphosphate aldolase, class II: RN08_0408.

[Further reactions]
D-Ribose 5-phosphate <=> 5-Phospho-alpha-D-ribose 1-diphosphate. ATP + D-Ribose 5-phosphate <=> AMP + 5-Phospho-alpha-D-ribose 1-diphosphate (R01049, EC 2.7.6.1). Catalysed by ribose-phosphate pyrophosphokinase: RN08_1136.
D-Fructose 6-phosphate <=> D-Fructose 1,6-bisphosphate. Diphosphate + D-Fructose 6-phosphate <=> Orthophosphate + D-Fructose 1,6-bisphosphate (R00764, EC 2.7.1.90). Catalysed by ATP-dependent phosphofructokinase / diphosphate-dependent phosphofructokinase: RN08_3322.
D-Fructose 1,6-bisphosphate => D-Fructose 6-phosphate. D-Fructose 1,6-bisphosphate + H2O <=> D-Fructose 6-phosphate + Orthophosphate (R00762, EC 3.1.3.11). Catalysed by fructose-1,6-bisphosphatase II: RN08_1234; fructose-bisphosphatase: RN08_3548.
alpha-D-Glucose 6-phosphate <=> beta-D-Fructose 6-phosphate (R02740, EC 5.3.1.9). Catalysed by glucose-6-phosphate isomerase: RN08_1053.
D-Ribose <=> D-Ribose 5-phosphate. ATP + D-Ribose <=> ADP + D-Ribose 5-phosphate (R01051, EC 2.7.1.15). Catalysed by ribokinase: RN08_2702.
alpha-D-Ribose 1-phosphate <=> D-Ribose 5-phosphate (R01057, EC 5.4.2.2). Catalysed by phosphoglucomutase: RN08_3379.
2-Deoxy-D-ribose 5-phosphate <=> D-Glyceraldehyde 3-phosphate. 2-Deoxy-D-ribose 5-phosphate <=> D-Glyceraldehyde 3-phosphate + Acetaldehyde (R01066, EC 4.1.2.4). Catalysed by deoxyribose-phosphate aldolase: RN08_0532.
Deoxyribose <=> 2-Deoxy-D-ribose 5-phosphate. 2-Deoxy-D-ribose 5-phosphate + ADP <=> Deoxyribose + ATP (R02750, EC 2.7.1.15). Catalysed by ribokinase: RN08_2702.

[Compounds on the reference map, across all species]
Pyruvate; D-Glucose; D-Fructose 6-phosphate; D-Ribose 5-phosphate; D-Glyceraldehyde 3-phosphate; 5-Phospho-alpha-D-ribose 1-diphosphate; D-Ribose; 3-Phospho-D-glycerate; D-Glucono-1,5-lactone; D-Ribulose 5-phosphate; 2-Dehydro-3-deoxy-D-gluconate; beta-D-Glucose; D-Xylulose 5-phosphate; D-Gluconic acid; D-Glycerate; D-Erythrose 4-phosphate; 6-Phospho-D-gluconate; D-Fructose 1,6-bisphosphate; D-Glyceraldehyde; alpha-D-Ribose 1-phosphate; 2-Phospho-D-glycerate; alpha-D-Glucose 6-phosphate; 2-Deoxy-D-ribose 1-phosphate; 2-Deoxy-D-ribose 5-phosphate; D-Ribose 1,5-bisphosphate; beta-D-Glucose 6-phosphate; D-Ribulose 1,5-bisphosphate; 6-Phospho-2-dehydro-D-gluconate; D-Glucono-1,5-lactone 6-phosphate; Deoxyribose; Sedoheptulose; 2-Amino-2-deoxy-D-gluconate; 2-Dehydro-3-deoxy-6-phospho-D-gluconate; Sedoheptulose 7-phosphate; D-arabino-Hex-3-ulose 6-phosphate; 2-Keto-D-gluconic acid; D-Glucosaminate-6-phosphate

[Modules complete in this genome]
Pentose phosphate pathway (Pentose phosphate cycle) (M00004)
PRPP biosynthesis, ribose-5P => PRPP (M00005)
Pentose phosphate pathway, oxidative phase, glucose-6P => ribulose-5P (M00006)
Pentose phosphate pathway, non-oxidative phase, fructose-6P => ribose-5P (M00007)

[Related pathways]
Glycolysis / Gluconeogenesis; Pentose and glucuronate interconversions; Galactose metabolism; Purine metabolism; Pyrimidine metabolism; Histidine metabolism; Glyoxylate and dicarboxylate metabolism; Vitamin B6 metabolism
